ubiquinol-9 biosynthesis (eukaryotic) in an organism or community that the file does not name
Subsystem of C_beijerinckii_791 (DriesClose/Validation-PaRMMoSaHN), a genome-scale metabolic model of an organism or community that the file does not name. It holds 4 reactions and 1 gene.

reaction | equation | compartment | EC | gene rule | PMID
rxn03391_c0: rxn03391 | S-Adenosyl-L-methionine + 2-Hexaprenyl-6-methoxy-1,4-benzoquinone → H+ + S-Adenosyl-homocysteine + 2-Hexaprenyl-3-methyl-6-methoxy-1,4-benzoquinone | cytosol | 2.1.1.201 | HFBJIN_15395 | -
rxn03397_c0 | S-Adenosyl-L-methionine + 2-Octaprenyl-6-methoxy-1,4-benzoquinone → H+ + S-Adenosyl-homocysteine + 2-Octaprenyl-3-methyl-6-methoxy-1,4-benzoquinone | cytosol | 2.1.1.201 | HFBJIN_15395 | -
rxn09039_c0: 2-Octaprenyl-6-methoxy-benzoquinol methylase | S-Adenosyl-L-methionine + 2-Octaprenyl-6-methoxy-1,4-benzoquinol → H+ + S-Adenosyl-homocysteine + 2-Octaprenyl3-methyl-6-methoxy- 1,4-benzoquinol | cytosol | 2.1.1.201 | HFBJIN_15395 | -
rxn15783_c0: R08774 | S-Adenosyl-L-methionine + 2-Polyprenyl-6-methoxy-1,4-benzoquinone → H+ + S-Adenosyl-homocysteine + 2-Polyprenyl-3-methyl-6-methoxy-1,4-benzoquinone | cytosol | 2.1.1.201 | HFBJIN_15395 | -